One subsystem of Saccharomyces cerevisiae--839.6428285154577-971.6627611556756 (SandraCastilloPriego/CarveFungi), a genome-scale metabolic model of Saccharomyces cerevisiae: 53 reactions and 23 genes.
The model file names no subsystems; reactions are grouped by the subsystem or pathway that their identifiers have in BiGG, VMH, KEGG or MetaCyc, so a group may be only a fragment of its pathway.

reaction | equation | compartment | EC | gene rule | PMID
HCO3-:L-glutamine amido-ligase (ADP-forming. carbamate-phosphorylating) (6.3.5.5) | 2 ATP(4-) + L-glutamine zwitterion + H2O + hydrogencarbonate -> 2 ADP(3-) + carbamoyl phosphate(2-) + L-glutamate + 2 H+ + phosphate | cytosol | 6.3.5.5 | NP_012405.2 | -
ATP:dTMP phosphotransferase (2.7.4.9|2.7.4.12) | ATP(4-) + dTMP(2-) <-> ADP(3-) + dTDP(3-) | cytosol | 2.7.4.9, 2.7.4.12 | NP_012591.1 | -
ATP:dTDP phosphotransferase (2.7.4.6) | ATP(4-) + dTDP(3-) -> ADP(3-) + dTTP(4-) | cytosol | 2.7.4.6 | NP_012856.1 | -
dTTP:uridine 5'-phosphotransferase (2.7.1.48) | dTTP(4-) + uridine -> dTDP(3-) + H+ + UMP(2-) | cytosol | 2.7.1.48 | NP_014409.1 | -
dTDP phosphohydrolase (3.6.1.5) | dTDP(3-) + H2O -> dTMP(2-) + H+ + phosphate | cytosol | 3.6.1.5 | - | -
UMP/CMP kinase (2.7.4.14|2.7.4.4) | ATP(4-) + UMP(2-) -> ADP(3-) + UDP(3-) | cytosol | 2.7.4.14, 2.7.4.4 | NP_012901.3 | -
2'-Deoxyuridine 5'-diphosphate:oxidized-thioredoxin 2'-oxidoreductase (1.17.4.1) | 2 H+ + reduced thioredoxin + UDP(3-) -> dUDP(3-) + H2O + oxidized thioredoxin | cytosol | 1.17.4.1 | NP_012198.3 or NP_010993.1 | -
ATP:dUDP phosphotransferase (2.7.4.6) | ATP(4-) + dUDP(3-) -> ADP(3-) + dUTP(4-) | cytosol | 2.7.4.6 | NP_012856.1 | -
dUTP:cytidine 5'-phosphotransferase (2.7.1.48) | cytidine + dUTP(4-) -> CMP(2-) + dUDP(3-) + H+ | cytosol | 2.7.1.48 | NP_014409.1 | -
ATP:CMP phosphotransferase (2.7.4.14|2.7.4.25) | ATP(4-) + CMP(2-) -> ADP(3-) + CDP(3-) | cytosol | 2.7.4.14, 2.7.4.25 | NP_012901.3 | -
2'-Deoxycytidine diphosphate:oxidized-thioredoxin 2'-oxidoreductase (1.17.4.1) | CDP(3-) + 2 H+ + reduced thioredoxin -> dCDP(3-) + H2O + oxidized thioredoxin | cytosol | 1.17.4.1 | NP_012198.3 or NP_010993.1 | -
ATP:dCDP phosphotransferase (2.7.4.6) | ATP(4-) + dCDP(3-) -> ADP(3-) + dCTP(4-) | cytosol | 2.7.4.6 | NP_012856.1 | -
dCTP:uridine 5'-phosphotransferase (2.7.1.48) | dCTP(4-) + uridine -> dCDP(3-) + H+ + UMP(2-) | cytosol | 2.7.1.48 | NP_014409.1 | -
dCTP:cytidine 5'-phosphotransferase (2.7.1.48) | cytidine + dCTP(4-) -> CMP(2-) + dCDP(3-) + H+ | cytosol | 2.7.1.48 | NP_014409.1 | -
cytidine-5'-monophosphate phosphohydrolase (3.1.3.5|3.1.3.91) | CMP(2-) + H2O -> cytidine + phosphate | cytosol | 3.1.3.5, 3.1.3.91 | - | -
ATP:cytidine 5'-phosphotransferase (2.7.1.48) | ATP(4-) + cytidine -> ADP(3-) + CMP(2-) + H+ | cytosol | 2.7.1.48 | NP_014409.1 | -
GTP:cytidine 5'-phosphotransferase (2.7.1.48) | cytidine + GTP(4-) -> CMP(2-) + GDP(3-) + H+ | cytosol | 2.7.1.48 | NP_014409.1 | -
dATP:cytidine 5'-phosphotransferase (2.7.1.48) | cytidine + dATP(4-) -> CMP(2-) + dADP(3-) + H+ | cytosol | 2.7.1.48 | NP_014409.1 | -
ITP:cytidine 5'-phosphotransferase (2.7.1.48) | cytidine + ITP(4-) -> CMP(2-) + H+ + IDP(3-) | cytosol | 2.7.1.48 | NP_014409.1 | -
UTP:cytidine 5'-phosphotransferase (2.7.1.48) | cytidine + UTP(4-) -> CMP(2-) + H+ + UDP(3-) | cytosol | 2.7.1.48 | NP_014409.1 | -
ATP:UDP phosphotransferase (2.7.4.6) | ATP(4-) + UDP(3-) -> ADP(3-) + UTP(4-) | cytosol | 2.7.4.6 | NP_012856.1 | -
UTP:uridine 5'-phosphotransferase (2.7.1.48) | uridine + UTP(4-) -> H+ + UDP(3-) + UMP(2-) | cytosol | 2.7.1.48 | NP_014409.1 | -
UDP phosphohydrolase (3.6.1.5|3.6.1.6) | H2O + UDP(3-) -> H+ + phosphate + UMP(2-) | cytosol | 3.6.1.5, 3.6.1.6 | - | -
UTP phosphohydrolase (3.6.1.5|3.6.1.39) | H2O + UTP(4-) -> H+ + phosphate + UDP(3-) | cytosol | 3.6.1.5, 3.6.1.39 | - | -
UTP:L-glutamine amido-ligase (ADP-forming) (6.3.4.2) | ATP(4-) + L-glutamine zwitterion + H2O + UTP(4-) -> ADP(3-) + CTP(4-) + L-glutamate + 2 H+ + phosphate | cytosol | 6.3.4.2 | NP_012637.4 or NP_009514.1 | -
CDP phosphohydrolase (3.6.1.5) | CTP(4-) + H2O -> CDP(3-) + H+ + phosphate | cytosol | 3.6.1.5 | - | -
ATP:CDP phosphotransferase (2.7.4.6) | ATP(4-) + CDP(3-) -> ADP(3-) + CTP(4-) | cytosol | 2.7.4.6 | NP_012856.1 | -
CDP phosphohydrolase (3.6.1.5) | CDP(3-) + H2O -> CMP(2-) + H+ + phosphate | cytosol | 3.6.1.5 | - | -
dGTP:cytidine 5'-phosphotransferase (2.7.1.48) | cytidine + dGTP(4-) -> CMP(2-) + dGDP(3-) + H+ | cytosol | 2.7.1.48 | NP_014409.1 | -
dTTP:cytidine 5'-phosphotransferase (2.7.1.48) | cytidine + dTTP(4-) -> CMP(2-) + dTDP(3-) + H+ | cytosol | 2.7.1.48 | NP_014409.1 | -
Cytidine aminohydrolase (3.5.4.5) | cytidine + H2O + H+ -> ammonium + uridine | cytosol | 3.5.4.5 | NP_013346.1 | -
dGTP:uridine 5'-phosphotransferase (2.7.1.48) | dGTP(4-) + uridine -> dGDP(3-) + H+ + UMP(2-) | cytosol | 2.7.1.48 | NP_014409.1 | -
ITP:uridine 5'-phosphotransferase (2.7.1.48) | ITP(4-) + uridine -> H+ + IDP(3-) + UMP(2-) | cytosol | 2.7.1.48 | NP_014409.1 | -
dATP:uridine 5'-phosphotransferase (2.7.1.48) | dATP(4-) + uridine -> dADP(3-) + H+ + UMP(2-) | cytosol | 2.7.1.48 | NP_014409.1 | -
ATP:uridine 5'-phosphotransferase (2.7.1.48) | ATP(4-) + uridine -> ADP(3-) + H+ + UMP(2-) | cytosol | 2.7.1.48 | NP_014409.1 | -
GTP:uridine 5'-phosphotransferase (2.7.1.48) | GTP(4-) + uridine -> GDP(3-) + H+ + UMP(2-) | cytosol | 2.7.1.48 | NP_014409.1 | -
dUTP:uridine 5'-phosphotransferase (2.7.1.48) | dUTP(4-) + uridine -> dUDP(3-) + H+ + UMP(2-) | cytosol | 2.7.1.48 | NP_014409.1 | -
NADPH:oxidized-thioredoxin oxidoreductase (1.8.1.9) | NADPH(4-) + oxidized thioredoxin -> H+ + NADP(3-) + reduced thioredoxin | cytosol | 1.8.1.9 | NP_010640.1 | -
dUTP nucleotidohydrolase (3.6.1.9|3.6.1.19|3.6.1.23) | dUTP(4-) + H2O -> dUMP(2-) + H+ + diphosphate(3-) | cytosol | 3.6.1.9, 3.6.1.19, 3.6.1.23 | NP_009811.3 | -
5.10-Methylenetetrahydrofolate:dUMP C-methyltransferase (2.1.1.45) | dUMP(2-) + (6R)-5,10-methylenetetrahydrofolate(2-) -> dihydrofolate(2-) + dTMP(2-) | cytosol | 2.1.1.45 | NP_014717.2 | -
ATP:dUMP phosphotransferase (2.7.4.4|2.7.4.9) | ATP(4-) + dUMP(2-) -> ADP(3-) + dUDP(3-) | cytosol | 2.7.4.4, 2.7.4.9 | NP_012591.1 | -
Orotidine-5'-phosphate:diphosphate phospho-D-ribosyl-transferase (2.4.2.10) | orotate + 5-O-phosphonato-alpha-D-ribofuranosyl diphosphate(5-) <-> orotidine 5'-phosphate(3-) + diphosphate(3-) | cytosol | 2.4.2.10 | NP_013998.1 or NP_013601.1 or NP_010893.3 | -
orotidine-5'-phosphate carboxy-lyase (UMP-forming) (4.1.1.23) | H+ + orotidine 5'-phosphate(3-) -> CO2 + UMP(2-) | cytosol | 4.1.1.23 | NP_010893.3 | -
dTTP nucleotidohydrolase (3.6.1.5) | dTTP(4-) + H2O -> dTDP(3-) + H+ + phosphate | cytosol | 3.6.1.5 | - | -
carbamoyl-phosphate:L-aspartate carbamoyltransferase (2.1.3.2) | L-aspartate + carbamoyl phosphate(2-) -> N-carbamoyl-L-aspartate(2-) + H+ + phosphate | cytosol | 2.1.3.2 | NP_012405.2 | -
(S)-dihydroorotate amidohydrolase (3.5.2.3) | N-carbamoyl-L-aspartate(2-) + H+ <-> (S)-dihydroorotate + H2O | cytosol | 3.5.2.3 | NP_013524.1 | -
(S)-dihydroorotate:quinone oxidoreductase (1.3.98.1) | (S)-dihydroorotate + fumarate(2-) -> orotate + succinate(2-) | cytosol | 1.3.98.1 | NP_012706.1 | -
NADPH:oxidized-thioredoxin oxidoreductase (1.8.1.9) | oxidized thioredoxin + NADPH(4-) -> reduced thioredoxin + H+ + NADP(3-) | mitochondrion | 1.8.1.9 | NP_011974.1 | -
Cytosine aminohydrolase (3.5.4.1) | cytosine + H2O + H+ -> ammonium + uracil | cytosol | 3.5.4.1 | NP_015387.1 | -
UMP:diphosphate phospho-D-ribosyltransferase (2.4.2.9) | 5-O-phosphonato-alpha-D-ribofuranosyl diphosphate(5-) + uracil -> diphosphate(3-) + UMP(2-) | cytosol | 2.4.2.9 | NP_011996.2 | -
uracil hydro-lyase (adding D-ribose 5-phosphate pseudouridine-5'-phosphate-forming) (4.2.1.70) | aldehydo-D-ribose 5-phosphate(2-) + uracil -> H2O + pseudouridine 5'-phosphate(2-) | cytosol | 4.2.1.70, 5.4.99.-, 5.4.99.25, 5.4.99.44, 5.4.99.45 | NP_015112.1 | -
deoxycytidine aminohydrolase (3.5.4.5) | 2'-deoxycytidine + H2O + H+ -> 2'-deoxyuridine + ammonium | cytosol | 3.5.4.5 | NP_013346.1 | -
deoxyuridine:orthophosphate 2-deoxy-D-ribosyltransferase (2.4.2.1|2.4.2.2|2.4.2.3|2.4.2.4) | 2'-deoxyuridine + phosphate -> 2-deoxy-alpha-D-ribose 1-phosphate(2-) + uracil | cytosol | 2.4.2.1, 2.4.2.2, 2.4.2.3, 2.4.2.4 | NP_013310.1 | -

Subsystem: Pyrimidine metabolism